One subsystem of Lactobacillus acetotolerans strain UBA5470 (Tjmoutinho/Lactobacillus), a genome-scale metabolic model of Lactobacillus acetotolerans: 4 reactions and 1 gene.
The model file names no subsystems; reactions are grouped by the subsystem or pathway that their identifiers have in BiGG, VMH, KEGG or MetaCyc, so a group may be only a fragment of its pathway.

1. chenodeoxycholoyltaurine amidohydrolase, EC 3.5.1.24, 3.5.1.74
   H2O + Taurochenodeoxycholate ⇌ Taurine + Chenodiol  (cytosol)
   Genes: 1600_._26_._peg_._156

2. Taurocholate amidohydrolase, EC 3.5.1.24
   H2O + Taurocholate ⇌ Taurine + Cholate  (cytosol)
   Genes: 1600_._26_._peg_._156

3. Glycocholate amidohydrolase, EC 3.5.1.24
   H2O + Glycocholate ⇌ Glycine + Cholate  (cytosol)
   Genes: 1600_._26_._peg_._156

4. Glycochenodeoxycholate amidohydrolase, EC 3.5.1.24
   H2O + Glycochenodeoxycholate ⇌ Glycine + Chenodiol  (cytosol)
   Genes: 1600_._26_._peg_._156

Subsystem: Primary bile acid biosynthesis